Genome-scale model of Yarrowia lipolytica W29 (Wheeldon-Lab/iyali26_gem): Alanine, aspartate and glutamate metabolism
Organism: Yarrowia lipolytica
14 reactions and 12 genes.

reaction | equation | compartment | EC | gene rule | PMID
1-pyrroline-5-carboxylate dehydrogenase | 1-pyrroline-5-carboxylate + 2 H2O + NAD + H+_p+1 → L-glutamate + NADH | mitochondria | 1.2.1.88 | YALI1_B12993g [YALI1B12993g] | -
aspartate transaminase | 2-oxoglutarate + L-aspartate ⇌ L-glutamate + oxaloacetate | mitochondria | 2.6.1.1 | YALI1_B03198g [YALI1B03198g] or YALI1_F36966g [YALI1F36966g] | -
L-alanine transaminase | 2-oxoglutarate + L-alanine ⇌ pyruvate + L-glutamate | mitochondria | 2.6.1.2, 2.6.1.1, 2.6.1.5 | YALI1_D08125g [YALI1D08125g] | -
aspartate transaminase | 2-oxoglutarate + L-aspartate ⇌ L-glutamate + oxaloacetate | peroxisome | 2.6.1.1 | YALI1_B03198g [YALI1B03198g] or YALI1_F36966g [YALI1F36966g] | -
alanine glyoxylate aminotransferase | L-alanine + glyoxylate → pyruvate + L-glycine | cytoplasm | 2.6.1.44 | YALI1_E19852g [YALI1E19852g] | -
asparagine synthase (glutamine-hydrolysing) | H2O + L-glutamine + ATP + L-aspartate → L-glutamate + AMP + diphosphate + L-asparagine | cytoplasm | 6.3.5.4 | YALI1_A13454g [YALI1A13454g] or YALI1_F35822g [YALI1F35822g] | -
aspartate transaminase | 2-oxoglutarate + L-aspartate ⇌ L-glutamate + oxaloacetate | cytoplasm | 2.6.1.1 | YALI1_B03198g [YALI1B03198g] or YALI1_F36966g [YALI1F36966g] | -
3-oxalomalate glyoxylate-lyase (oxaloacetate-forming) | 3-oxalomalate + 3 H+_p+1 ⇌ glyoxylate + oxaloacetate | cytoplasm | 4.1.3.13 | - | -
glutamate dehydrogenase (NAD) | H2O + L-glutamate + NAD → H+_p+1 + ammonium + 2-oxoglutarate + NADH | cytoplasm | 1.4.1.2, 1.4.1.14, 1.4.1.3, 1.4.1.4 | COBRAProtein363 [YALI1E11943g] | -
glutamate dehydrogenase (NADP) | H+_p+1 + ammonium + NADPH + 2-oxoglutarate → H2O + NADP(+)_C21H28N7O17P3 + L-glutamate | cytoplasm | 1.4.1.4, 1.4.1.13, 1.4.1.3 | YALI1_F23664g [YALI1F23664g] | -
glutamine synthetase | ammonium + L-glutamate + ATP → H+_p+1 + phosphate + L-glutamine + ADP | cytoplasm | 6.3.1.2 | COBRAProtein367 [YALI1F00821g] | -
glutamate synthase (NADH2) | 2-oxoglutarate + NADH + L-glutamine → 2 L-glutamate + NAD | cytoplasm | 1.4.1.14 | YALI1_B26112g [YALI1B26112g] | -
L-Glutamate:ammonia ligase (ADP-forming) | ammonium + L-glutamate + ATP → H+_p+1 + phosphate + L-glutamine + ADP | cytoplasm | 6.3.1.2 | YALI1_D16151g [YALI1D16151g] or COBRAProtein367 [YALI1F00821g] | -
glutaminase | H2O + L-glutamine → ammonium + L-glutamate | cytoplasm | 3.5.1.2, 1.4.1.13, 1.4.1.14, 1.4.7.1, 2.6.1.85 | - | -

Genes: YALI1_B12993g, YALI1_E19852g, YALI1_A13454g, YALI1_F35822g, YALI1_B03198g, YALI1_F36966g, COBRAProtein363, YALI1_F23664g, YALI1_B26112g, COBRAProtein367, YALI1_D08125g, YALI1_D16151g